KBase model GCF_000018865.1: Galactose metabolism
Organism: Chloroflexus aurantiacus J-10-fl
5 reactions and 14 genes.
The model file names no subsystems; reactions are grouped by the subsystem or pathway that their identifiers have in BiGG, VMH, KEGG or MetaCyc, so a group may be only a fragment of its pathway.

- ATP + D-Tagatose 6-phosphate <-> ADP + H+ + D-Tagatose 1,6-biphosphate in the cytosol. ATP:D-tagatose-6-phosphate 1-phosphotransferase (EC 2.7.1.11, 2.7.1.144, 2.7.1.56), encoded by (Caur_2662 and Caur_0802) or Caur_0258.
- D-Tagatose 1,6-biphosphate <-> Glycerone-phosphate + Glyceraldehyde3-phosphate in the cytosol. D-tagatose 1,6-bisphosphate D-glyceraldehyde-3-phosphate-lyase (glycerone-phosphate-forming) (EC 4.1.2.40), encoded by Caur_1070.
- UDP-glucose <-> UDP-galactose in the cytosol. UDPglucose 4-epimerase (EC 5.1.3.2), encoded by Caur_1745 and Caur_2120 and Caur_1218 and Caur_1632 and Caur_0059 and Caur_1607 and Caur_1215.
- UTP + D-Galactose 1-phosphate <-> PPi + UDP-galactose in the cytosol. UTP:alpha-D-galactose-1-phosphate uridylyltransferase (EC 2.7.7.10), encoded by Caur_2677 and Caur_2872.
- ATP + Galactose <-> ADP + H+ + D-Galactose 1-phosphate in the cytosol. ATP:D-galactose 1-phosphotransferase (EC 2.7.1.6), encoded by Caur_3712.

Genes: Caur_2662, Caur_0802, Caur_0258, Caur_1745, Caur_2120, Caur_1218, Caur_1632, Caur_0059, Caur_1607, Caur_1215, Caur_1070, Caur_2677, Caur_2872, Caur_3712